One subsystem of azospira_genomic (mishakula-group/community_sampling), a genome-scale metabolic model of an organism or community that the file does not name: 5 reactions and 6 genes.
The model file names no subsystems; reactions are grouped by the subsystem or pathway that their identifiers have in BiGG, VMH, KEGG or MetaCyc, so a group may be only a fragment of its pathway.

reaction | equation | compartment | EC | gene rule | PMID
1-Deoxy-D-xylulose-5-phosphate pyruvate-lyase (carboxylating) | H+0 [oryzae_c] + Pyruvate0 [oryzae_c] + Glyceraldehyde3-phosphate0 [oryzae_c] + 0.01 oryzae_DXPS_oryzae_c upper bound [fraction_reaction] -> CO20 [oryzae_c] + 1-deoxy-D-xylulose5-phosphate0 [oryzae_c] | several | 2.2.1.7, 4.1.3.37 | oryzae_NC_016616_1_3774464_3776299 | -
thiazole synthase | 1-deoxy-D-xylulose5-phosphate0 [oryzae_c] + Thiocarboxyadenylated-ThiS-Proteins0 [oryzae_c] + Iminoglycine0 [oryzae_c] + 0.01 oryzae_rxn27289_oryzae_c0_oryzae_c upper bound [fraction_reaction] -> 2 H2O0 [oryzae_c] + Thi-S0 [oryzae_c] + 2-[(2R,5Z)-2-Carboxy-4-methylthiazol-5(2H)-ylidene]ethyl phosphate0 [oryzae_c] | several | 2.8.1.10 | oryzae_NC_016616_1_1046481_1047245 | -
ATP:[ThiS] adenylyltransferase | ATP0 [oryzae_c] + Thi-S0 [oryzae_c] + 0.01 oryzae_rxn25839_oryzae_c0_oryzae_c upper bound [fraction_reaction] -> PPi0 [oryzae_c] + Adenylated-ThiS-Proteins0 [oryzae_c] | several | 2.7.7.73 | oryzae_NC_016616_1_1332370_1331630 | -
RXN-9788.c | 2 Reducedferredoxin0 [oryzae_c] + ThiI-S-sulfanylcysteine0 [oryzae_c] + Adenylated-ThiS-Proteins0 [oryzae_c] + 0.01 oryzae_rxn25838_oryzae_c0_oryzae_c upper bound [fraction_reaction] -> AMP0 [oryzae_c] + 2 Oxidizedferredoxin0 [oryzae_c] + ThiI-Lysteine0 [oryzae_c] + Thiocarboxyadenylated-ThiS-Proteins0 [oryzae_c] | several | 2.8.1.7 | oryzae_NC_016616_1_2237052_2235862 or oryzae_NC_016616_1_2520774_2521895 or oryzae_NC_016616_1_2521966_2523171 | -
RXN-9787.c | L-Cysteine0 [oryzae_c] + ThiI-Lysteine0 [oryzae_c] + 0.01 oryzae_rxn25837_oryzae_c0_oryzae_c upper bound [fraction_reaction] -> L-Alanine0 [oryzae_c] + ThiI-S-sulfanylcysteine0 [oryzae_c] | several | 2.8.1.7 | oryzae_NC_016616_1_2237052_2235862 or oryzae_NC_016616_1_2520774_2521895 or oryzae_NC_016616_1_2521966_2523171 | -

Subsystem: THIAZOLE-SYN-GS1